Sulfur cycle - Acidithiobacillus ferrooxidans ATCC 23270
KEGG pathway afr01320
Organism: Acidithiobacillus ferrooxidans ATCC 23270 (Prokaryotes > Bacteria > other Pseudomonadota > Acidithiobacillus)
Projected from a reference pathway through KEGG orthologs, so not all of it need apply to this organism.
Class: Pathway map

[Assimilatory sulfate reduction, sulfate => H2S (module M00176, complete in this genome)]
Step 1: Sulfate => Adenylyl sulfate. ATP + Sulfate <=> Diphosphate + Adenylyl sulfate (R00529, EC 2.7.7.4). Catalysed by bifunctional enzyme CysN/CysC: cysNC (AFE_2971); sulfate adenylyltransferase subunit 1: cysN (AFE_3125); sulfate adenylyltransferase subunit 2: cysD-1 (AFE_2970), cysD-2 (AFE_3124); sulfate adenylyltransferase: AFE_0539.
Step 2: Adenylyl sulfate => 3'-Phosphoadenylyl sulfate. ATP + Adenylyl sulfate <=> ADP + 3'-Phosphoadenylyl sulfate (R00509, EC 2.7.1.25). Catalysed by bifunctional enzyme CysN/CysC: cysNC.
Step 3: 3'-Phosphoadenylyl sulfate => Sulfite. Thioredoxin + 3'-Phosphoadenylyl sulfate <=> Thioredoxin disulfide + Sulfite + Adenosine 3',5'-bisphosphate (R02021, EC 1.8.4.8). Catalysed by phosphoadenosine phosphosulfate reductase: cysH (AFE_3123).
Step 4: Sulfite => Hydrogen sulfide. Hydrogen sulfide + 3 NADP+ + 3 H2O <=> Sulfite + 3 NADPH + 3 H+ (R00858, EC 1.8.1.2). Catalysed by sulfite reductase (NADPH) flavoprotein alpha-component: cysJ (AFE_3121); sulfite reductase (NADPH) hemoprotein beta-component: cysI (AFE_3122).

[Further reactions]
- Tetrathionate => Sulfur + Thiosulfate + Sulfate. Tetrathionate + H2O <=> Thiosulfate + Sulfur + Sulfate + H+ (R13400, EC 3.12.1.-). Catalysed by tetrathionate hydrolase: tetH (AFE_0029).

[Other genes on the map]
- doxD_2 (AFE_0044): DoxD-like family protein [K05908; EC 1.8.5.2]
- doxD_1 (AFE_0048): DoxD-like family protein [K05908; EC 1.8.5.2]

[Modules complete in this genome]
- Assimilatory sulfate reduction, sulfate => H2S (M00176)
- Sulfur oxidation, tetrathionate intermediate (S4I) pathway, thiosulfate => sulfur + sulfate + thiosulfate (M00984)
